beta-Alanine Metabolism (SMP0430399)

Organism: Silanimonas lenta DSM 16282
Category: Metabolite Pathway / Metabolic
Propagated by homology from SMP0000915

Description:
Beta-Alanine metabolism starts as a product of aspartate metabolism. Aspartate is decarboxylated by aspartate 1-decarboxylase, releasing carbon dioxide and beta-alanine. Beta-Alanine is then metabolized through a pantothenate synthease resulting in pantothenic acid. Pantothenic acid then undergoes phosphorylation through an ATP-driven pantothenate kinase, resulting in D-4-phosphopantothenate. Pantothenate, vitamin B5, is a precursor for synthesis of 4'-phosphopantetheine moiety of coenzyme A and acyl carrier protein. Plants and microorganisms can synthesize pantothenate de novo, but animals must obtain it from diet. Enzymes of beta-alanine metabolism are targets for anti-microbial drugs.